AGORA2 Escherichia coli 97 0246: ROS detoxification
Organism: Escherichia coli 97 0246
3 reactions and 8 genes.

1. Superoxide Dismutase, EC 1.15.1.1
   2 H+ + 2 superoxide → Hydrogen peroxide + O2  (cytosol)
   Genes: EC970246_RS19625 or EC970246_RS21085 or (EC970246_RS31080 or EC970246_RS30930 or EC970246_RS0226155)

2. hydrogen peroxide reductase (thioredoxin), EC 1.11.1.7
   Hydrogen peroxide + Reduced thioredoxin → 2 H2O + Oxidized thioredoxin  (cytosol)
   Genes: EC970246_RS09075

3. Hydrogen-Peroxide:Hydrogen-Peroxide Oxidoreductase Ec:1.11.1.6
   2 Hydrogen peroxide → 2 H2O + O2  (cytosol)
   Genes: (EC970246_RS19810 or EC970246_RS21470) or (EC970246_RS19810 or EC970246_RS21470)